Achromobacter xylosoxidans GCA_001299295.1 (cristalzucsd/Achromobacter_xylosoxidans): genome-scale metabolic model of Achromobacter xylosoxidans
File GCA_001299295.mat in the GitHub repository cristalzucsd/Achromobacter_xylosoxidans.

The model has 2119 reactions, 1770 metabolites and 1161 genes. Metabolites by compartment: cytoplasm 1013, periplasm 395, extracellular 362.
The model file names no subsystems; reactions are grouped by the subsystem or pathway that their identifiers have in BiGG, VMH, KEGG or MetaCyc, so a group may be only a fragment of its pathway.

Subsystems (reactions, genes):
- Exchange and demand reactions: 356, 0
- Transport, Inner Membrane: 253, 200
- Cofactor and Prosthetic Group Biosynthesis: 190, 155
- Alternate Carbon Metabolism: 168, 150
- Glycerophospholipid metabolism: 159, 31
- Nucleotide Salvage Pathway: 126, 58
- Cell Envelope Biosynthesis: 113, 67
- Transport, Outer Membrane Porin: 92, 38
- Inorganic Ion Transport and Metabolism: 78, 52
- Membrane Lipid Metabolism: 43, 41
- Lipopolysaccharide Biosynthesis / Recycling: 41, 34
- Transport: 40, 3
- Arginine and proline metabolism: 35, 32
- Murein Recycling: 32, 25
- Oxidative Phosphorylation: 30, 71
- Transport, Outer Membrane: 30, 14
- Purine and Pyrimidine Biosynthesis: 27, 22
- Tyrosine, Tryptophan, and Phenylalanine Metabolism: 22, 41
- Glycolysis / Gluconeogenesis: 19, 24
- Threonine and Lysine Metabolism: 19, 23
- Glycine and Serine Metabolism: 18, 31
- Methionine Metabolism: 18, 21
- Reactions with no subsystem: 18, 8
- Nitrogen metabolism: 17, 18
- Valine, leucine, and isoleucine metabolism: 16, 21
- Histidine metabolism: 14, 18
- Murein Biosynthesis: 14, 12
- Cysteine Metabolism: 13, 33
- Citric Acid Cycle: 11, 23
- Pentose phosphate pathway: 11, 11
- Pyruvate metabolism: 10, 12
- Alanine and Aspartate Metabolism: 9, 8
- Anaplerotic Reactions: 8, 12
- Folate Metabolism: 8, 18
- Metabolite Repair: 8, 2
- Methylglyoxal Metabolism: 6, 8
- Glutamate metabolism: 6, 12
- Intracellular demand: 6, 0
- Glyoxylate Metabolism: 5, 5
- Tyrosine metabolism: 4, 4
- Amino Acid Metabolism: 4, 0
- Valine, leucine and isoleucine degradation: 3, 7
- ROS Detoxification: 2, 6
- Alternate Carbon: 2, 1
- Biomass and maintenance functions: 2, 2
- Butanoate metabolism: 1, 2
- Nucleotides and nucleic acids: 1, 1
- Glycine, serine and threonine metabolism: 1, 1
- Alternate Carbon and Nitrogen source, Amines and Polyamines Metabolism: 1, 1
- Sulfite metabolism: 1, 2
- Other Amino Acid Metabolism: 1, 3
- Selenoamino acid metabolism: 1, 1
- Cofactor and Prosthetic Group Metabolism: 1, 7
- Iron uptake and metabolism: 1, 1
- Benzoate degradation: 1, 9
- Glutathione metabolism: 1, 1
- Terpenoid backbone biosynthesis: 1, 1
- Riboflavin metabolism: 1, 1

Biomass reaction E. coli biomass objective function (iML1515) - core - with 75.37 GAM estimate: 0.000714625 10-Formyltetrahydrofolate [cytoplasm] + 0.000714625 Pyridoxal 5'-phosphate [cytoplasm] + 0.000492846 Two disacharide linked murein units, tripeptide crosslinked tetrapeptide (A2pm->D-ala) (middle of chain) [periplasm] + 0.192098 L-Threonine [cytoplasm] + 0.000714625 Reduced glutathione [cytoplasm] + 0.000714625 Thiamine diphosphate [cytoplasm] + 0.000255337 Nickel [cytoplasm] + 0.000546247 Manganese [cytoplasm] + 2.24322e-05 Molybdopterin guanine dinucleotide [cytoplasm] + 0.000714625 Siroheme [cytoplasm] + 0.279582 L-Serine [cytoplasm] + 0.176177 CTP [cytoplasm] + 0.000894083 Acetyl-CoA [cytoplasm] + 0.237993 L-Arginine [cytoplasm] + 0.315858 L-Aspartate [cytoplasm] + 0.00109567 Two linked disacharide tripeptide murein units (uncrosslinked, middle of chain) [periplasm] + 0.000714625 5-Methyltetrahydrofolate [cytoplasm] + 0.00586762 Nicotinamide adenine dinucleotide [cytoplasm] + 0.00685773 Magnesium [cytoplasm] + 0.438244 L-Methionine [cytoplasm] + 0.010287 Ammonium [cytoplasm] + 0.000714625 Chorismate [cytoplasm] + 0.000269566 Zinc [cytoplasm] + 0.000714625 Ubiquinol-8 [cytoplasm] + 0.550902 L-Tyrosine [cytoplasm] + 0.0116256 L-Cysteine [cytoplasm] + 0.000714625 S-Adenosyl-L-methionine [cytoplasm] + 0.280834 L-Tryptophan [cytoplasm] + 0.111063 L-Lysine [cytoplasm] + 75.4606 ATP [cytoplasm] + 0.000714625 5,6,7,8-Tetrahydrofolate [cytoplasm] + 0.0197853 DTTP [cytoplasm] + 0.126409 Phosphatidylethanolamine (dihexadecanoyl, n-C16:0) [periplasm] + 0.0303372 Phosphatidylglycerol (dihexadecanoyl, n-C16:0) [periplasm] + 0.302691 Glycogen [cytoplasm] + 0.0417704 DCTP [cytoplasm] + 0.00842653 Cardiolipin (tetrahexadecanoyl, n-C16:0) [periplasm] + 0.000282021 Cardiolipin (tetraoctadec-11-enoyl, n-C18:1) [periplasm] + 0.00423127 Phosphatidylethanolamine (dioctadec-11-enoyl, n-C18:1) [periplasm] + 1.97629e-05 Co2+ [cytoplasm] + 0.0834495 UTP [cytoplasm] + 0.154303 Potassium [cytoplasm] + 0.00530832 Fe2+ [cytoplasm] + 0.0197611 DATP [cytoplasm] + 0.00143246 Nicotinamide adenine dinucleotide phosphate [cytoplasm] + 0.169985 L-Glutamate [cytoplasm] + 0.385286 L-Isoleucine [cytoplasm] + 0.000714625 Heme O [cytoplasm] + 0.00438347 Two linked disacharide tetrapeptide murein units (uncrosslinked, middle of chain) [periplasm] + 0.0839953 L-Glutamine [cytoplasm] + 0.00101551 Phosphatidylglycerol (dioctadec-11-enoyl, n-C18:1) [periplasm] + 0.00617235 Iron (Fe3+) [cytoplasm] + 2.24322e-05 Molybdopterin cytosine dinucleotide [cytoplasm] + 0.166992 L-Alanine [cytoplasm] + 0.537977 L-Phenylalanine [cytoplasm] + 0.000714625 5,10-Methylenetetrahydrofolate [cytoplasm] + 0.000560476 Copper [cytoplasm] + 0.000176253 Undecaprenyl diphosphate [cytoplasm] + 0.0152015 KDO(2)-lipid IV(A) [extracellular] + 70.457 H2O [cytoplasm] + 0.00411464 Calcium [cytoplasm] + 0.0813022 Glycine [cytoplasm] + 9.93425e-05 Malonyl CoA [cytoplasm] + 0.00443805 Two disacharide linked murein units, tetrapeptide corsslinked tetrapeptide (A2pm->D-ala) (middle of chain) [periplasm] + 0.00411464 Chloride [cytoplasm] + 0.00802618 Phosphatidylethanolamine (dihexadec-9enoyl, n-C16:1) [periplasm] + 0.00822014 L-Histidine [cytoplasm] + 2.05534e-05 [2Fe-2S] iron-sulfur cluster [cytoplasm] + 0.000714625 Riboflavin [cytoplasm] + 0.00192628 Phosphatidylglycerol (dihexadec-9-enoyl, n-C16:1) [periplasm] + 0.00342926 Sulfate [cytoplasm] + 0.106617 Putrescine [cytoplasm] + 0.17603 GTP [cytoplasm] + 6.4092e-06 Biotin [cytoplasm] + 0.000714625 Protoheme [cytoplasm] + 0.00107354 Nicotinamide adenine dinucleotide phosphate - reduced [cytoplasm] + 0.241178 L-Valine [cytoplasm] + 0.319096 L-Proline [cytoplasm] + 5.53361e-06 Molybdate [cytoplasm] + 0.000205534 [4Fe-4S] iron-sulfur cluster [cytoplasm] + 0.000144207 Nicotinamide adenine dinucleotide - reduced [cytoplasm] + 0.00184585 Coenzyme A [cytoplasm] + 0.192098 L-Asparagine [cytoplasm] + 0.315858 L-Leucine [cytoplasm] + 0.00054824 Three disacharide linked murein units (tetrapeptide crosslinked tetrapeptide (A2pm->D-ala) & tetrapeptide corsslinked tetrapeptide (A2pm->D-ala)) (middle of chain) [periplasm] + 0.0417354 DGTP [cytoplasm] + 0.000714625 Flavin adenine dinucleotide oxidized [cytoplasm] + 0.000314051 Succinyl-CoA [cytoplasm] + 0.000535079 Cardiolipin (tetrahexadec-9-enoyl, n-C16:1) [periplasm] => 75.3772 H+ [cytoplasm] + 75.3772 ADP [cytoplasm] + 75.3741 Phosphate [cytoplasm] + 0.642056 Diphosphate [cytoplasm]

Biomass reaction E. coli biomass objective function (iML1515) - WT - with 75.37 GAM estimate: 0.000223 10-Formyltetrahydrofolate [cytoplasm] + 0.000223 Pyridoxal 5'-phosphate [cytoplasm] + 0.000605 Two disacharide linked murein units, tripeptide crosslinked tetrapeptide (A2pm->D-ala) (middle of chain) [periplasm] + 0.246506 L-Threonine [cytoplasm] + 0.000223 Adenosylcobalamin [cytoplasm] + 0.000223 Reduced glutathione [cytoplasm] + 0.000223 Thiamine diphosphate [cytoplasm] + 0.000307 Nickel [cytoplasm] + 0.000658 Manganese [cytoplasm] + 7e-06 Molybdopterin guanine dinucleotide [cytoplasm] + 0.000223 Siroheme [cytoplasm] + 0.209684 L-Serine [cytoplasm] + 0.129799 CTP [cytoplasm] + 0.000279 Acetyl-CoA [cytoplasm] + 0.28742 L-Arginine [cytoplasm] + 0.234232 L-Aspartate [cytoplasm] + 0.001345 Two linked disacharide tripeptide murein units (uncrosslinked, middle of chain) [periplasm] + 0.000223 5-Methyltetrahydrofolate [cytoplasm] + 0.001787 Nicotinamide adenine dinucleotide [cytoplasm] + 0.008253 Magnesium [cytoplasm] + 0.149336 L-Methionine [cytoplasm] + 0.012379 Ammonium [cytoplasm] + 0.000223 Chorismate [cytoplasm] + 0.000324 Zinc [cytoplasm] + 0.000223 Ubiquinol-8 [cytoplasm] + 0.133993 L-Tyrosine [cytoplasm] + 0.088988 L-Cysteine [cytoplasm] + 0.000223 S-Adenosyl-L-methionine [cytoplasm] + 0.055234 L-Tryptophan [cytoplasm] + 0.333448 L-Lysine [cytoplasm] + 75.5522 ATP [cytoplasm] + 0.000223 5,6,7,8-Tetrahydrofolate [cytoplasm] + 0.024805 DTTP [cytoplasm] + 0.044164 Phosphatidylethanolamine (dihexadecanoyl, n-C16:0) [periplasm] + 0.010599 Phosphatidylglycerol (dihexadecanoyl, n-C16:0) [periplasm] + 0.154187 Glycogen [cytoplasm] + 0.025612 DCTP [cytoplasm] + 0.002944 Cardiolipin (tetrahexadecanoyl, n-C16:0) [periplasm] + 0.00118 Cardiolipin (tetraoctadec-11-enoyl, n-C18:1) [periplasm] + 0.008151 Core oligosaccharide lipid A [extracellular] + 0.017704 Phosphatidylethanolamine (dioctadec-11-enoyl, n-C18:1) [periplasm] + 2.4e-05 Co2+ [cytoplasm] + 0.140101 UTP [cytoplasm] + 0.18569 Potassium [cytoplasm] + 0.006388 Fe2+ [cytoplasm] + 0.024805 DATP [cytoplasm] + 0.000112 Nicotinamide adenine dinucleotide phosphate [cytoplasm] + 0.255712 L-Glutamate [cytoplasm] + 0.006744 Spermidine [cytoplasm] + 0.282306 L-Isoleucine [cytoplasm] + 0.000223 Heme O [cytoplasm] + 0.005381 Two linked disacharide tetrapeptide murein units (uncrosslinked, middle of chain) [periplasm] + 0.255712 L-Glutamine [cytoplasm] + 0.004249 Phosphatidylglycerol (dioctadec-11-enoyl, n-C18:1) [periplasm] + 0.007428 Iron (Fe3+) [cytoplasm] + 7e-06 Molybdopterin cytosine dinucleotide [cytoplasm] + 0.499149 L-Alanine [cytoplasm] + 0.180021 L-Phenylalanine [cytoplasm] + 0.000223 5,10-Methylenetetrahydrofolate [cytoplasm] + 0.000223 2-Demethylmenaquinol 8 [cytoplasm] + 0.000674 Copper [cytoplasm] + 3e-06 Lipoate (protein bound) [cytoplasm] + 5.5e-05 Undecaprenyl diphosphate [cytoplasm] + 70.0288 H2O [cytoplasm] + 0.004952 Calcium [cytoplasm] + 0.595297 Glycine [cytoplasm] + 3.1e-05 Malonyl CoA [cytoplasm] + 0.005448 Two disacharide linked murein units, tetrapeptide corsslinked tetrapeptide (A2pm->D-ala) (middle of chain) [periplasm] + 0.000223 Menaquinol 8 [cytoplasm] + 0.004952 Chloride [cytoplasm] + 0.03435 Phosphatidylethanolamine (dihexadec-9enoyl, n-C16:1) [periplasm] + 0.092056 L-Histidine [cytoplasm] + 2.5e-05 [2Fe-2S] iron-sulfur cluster [cytoplasm] + 0.000223 Riboflavin [cytoplasm] + 0.008244 Phosphatidylglycerol (dihexadec-9-enoyl, n-C16:1) [periplasm] + 0.004126 Sulfate [cytoplasm] + 0.03327 Putrescine [cytoplasm] + 0.209121 GTP [cytoplasm] + 2e-06 Biotin [cytoplasm] + 0.000223 Protoheme [cytoplasm] + 0.000335 Nicotinamide adenine dinucleotide phosphate - reduced [cytoplasm] + 0.411184 L-Valine [cytoplasm] + 0.214798 L-Proline [cytoplasm] + 7e-06 Molybdate [cytoplasm] + 0.000248 [4Fe-4S] iron-sulfur cluster [cytoplasm] + 4.5e-05 Nicotinamide adenine dinucleotide - reduced [cytoplasm] + 0.000168 Coenzyme A [cytoplasm] + 0.234232 L-Asparagine [cytoplasm] + 0.437778 L-Leucine [cytoplasm] + 0.000223 Enterochelin [cytoplasm] + 0.000673 Three disacharide linked murein units (tetrapeptide crosslinked tetrapeptide (A2pm->D-ala) & tetrapeptide corsslinked tetrapeptide (A2pm->D-ala)) (middle of chain) [periplasm] + 0.025612 DGTP [cytoplasm] + 0.000223 Flavin adenine dinucleotide oxidized [cytoplasm] + 9.8e-05 Succinyl-CoA [cytoplasm] + 0.00229 Cardiolipin (tetrahexadec-9-enoyl, n-C16:1) [periplasm] => 75.3772 H+ [cytoplasm] + 75.3772 ADP [cytoplasm] + 75.3732 Phosphate [cytoplasm] + 0.749831 Diphosphate [cytoplasm]